AGORA2 Escherichia coli DEC9D: Fatty acid oxidation
Organism: Escherichia coli DEC9D
21 reactions and 20 genes.

1. acetyl-CoA C-acyltransferase (butanoyl-CoA) (r), EC 2.3.1.16
   Acetyl-CoA + Butanoyl-CoA <=> 3-Oxohexanoyl-CoA + CoA  (cytosol)
   Genes: (BD26_RS03810 or WP_000438727.1 or BD26_RS12200 or WP_000531954.1) or (BD26_RS03810 or WP_000656033.1 or BD26_RS09160 or BD26_RS12200)

2. acetyl-CoA C-acyltransferase (hexanoyl-CoA) (r), EC 2.3.1.16
   Acetyl-CoA + Hexanoyl-CoA (n-C6:0CoA) <=> 3-Oxooctanoyl-CoA + CoA  (cytosol)
   Genes: WP_000531954.1 or BD26_RS12200 or BD26_RS03810 or WP_000438727.1

3. acetyl-CoA C-acyltransferase (octanoyl-CoA) (r), EC 2.3.1.16
   Acetyl-CoA + Octanoyl-CoA (n-C8:0CoA) <=> 3-Oxodecanoyl-CoA + CoA  (cytosol)
   Genes: BD26_RS03810 or WP_000438727.1 or WP_000531954.1 or BD26_RS12200

4. acetyl-CoA C-acyltransferase (decanoyl-CoA) (r), EC 2.3.1.16
   Acetyl-CoA + Decanoyl-CoA (n-C10:0CoA) <=> 3-Oxododecanoyl-CoA + CoA  (cytosol)
   Genes: WP_000438727.1 or BD26_RS03810 or BD26_RS12200 or WP_000531954.1

5. acetyl-CoA C-acyltransferase (dodecanoyl-CoA) (r), EC 2.3.1.16
   Acetyl-CoA + Dodecanoyl-CoA (n-C12:0CoA) <=> 3-Oxotetradecanoyl-CoA + CoA  (cytosol)
   Genes: BD26_RS03810 or WP_000438727.1 or WP_000531954.1 or BD26_RS12200

6. acetyl-CoA C-acyltransferase (tetradecanoyl-CoA) (r), EC 2.3.1.16
   Acetyl-CoA + Tetradecanoyl-CoA (n-C14:0CoA) <=> 3-oxopalmitoyl-CoA(4-) + CoA  (cytosol)
   Genes: WP_000438727.1 or BD26_RS03810 or WP_000531954.1 or BD26_RS12200

7. O-Acylcarnitine acylhydrolase
   H2O + O-Acylcarnitine <=> R total + L-Carnitine + H+  (cytosol)
   Genes: WP_000815449.1 or BD26_RS20540

8. crotonobetainyl-CoA: carnitine CoA transferase, EC 2.8.3.21
   L-Carnitine + crotonobetainyl-CoA <=> L-Carnitinyl-CoA + crotonobetaine  (cytosol)
   Genes: BD26_RS00145

9. Butyrobetainyl-CoA conversion to crotonobetainyl-CoA
   gamma-butyrobetainyl-CoA + NAD+ <=> crotonobetainyl-CoA + H+ + NADH  (cytosol)

10. Acylcoa Hydrolase, Cis, Cis-11, 14-Eicosadienoyl Coenzyme A
   cis,cis-11,14-eicosadienoyl-CoA + H2O => CoA + Cis,Cis-11,14-Eicosadienoic Acid + H+  (cytosol)
   Genes: BD26_RS13235 or BD26_RS22540

11. (13Z,16Z)-Docosadi-13,16-enoyl-CoA hydrolase
   (13Z,16Z)-Docosadi-13,16-enoyl-CoA + H2O <=> CoA + 13,16-Docosadienoic acid + 2 H+  (cytosol)
   Genes: BD26_RS13235 or BD26_RS22540

12. fatty-acyl-ACP hydrolase, EC 3.1.2.21
   H2O + Octanoyl-ACP (n-C8:0ACP) => acyl carrier protein + H+ + octanoate (n-C8:0)  (cytosol)
   Genes: BD26_RS13235 or BD26_RS22540

13. Acetyl Coenzyme A Acp Transacylase, EC 2.3.1.38
   acyl carrier protein + Acetyl-CoA <=> Acetyl-ACP + CoA  (cytosol)
   Genes: BD26_RS18845 and BD26_RS18825

14. fatty-acyl-ACP hydrolase
   Decanoyl-ACP (n-C10:0ACP) + H2O <=> acyl carrier protein + caprate + H+  (cytosol)
   Genes: BD26_RS22540 or BD26_RS13235

15. Malonyl Coenzyme A-Acp Transacylase, EC 2.3.1.85
   acyl carrier protein + Malonyl-CoA <=> CoA + Malonyl-[acyl-carrier protein]  (cytosol)
   Genes: BD26_RS18840 or WP_000191354.1

16. (3S)-3-Hydroxyacyl-CoA:NAD+ oxidoreductase
   (S)-3-Hydroxyacyl-CoA + NAD+ <=> 3-Oxoacyl-CoA + H+ + NADH  (cytosol)
   Genes: BD26_RS12205 or BD26_RS03805

17. Palmitoyl Coenzyme A Hydrolase, EC 3.1.2.2
   clupanodonyl CoA + H2O => clupanodonic acid + CoA + H+  (cytosol)
   Genes: BD26_RS22540 or BD26_RS13235

18. Palmitoyl Coenzyme A Hydrolase, EC 3.1.2.2
   11Z,14Z,17Z-Eicosatrienoyl Coenzyme A + H2O => 11,14,17-Eicosatrienoic acid + CoA + H+  (cytosol)
   Genes: BD26_RS13235 or BD26_RS22540

19. Palmitoyl Coenzyme A Hydrolase, EC 3.1.2.2
   adrenyl coenzyme A + H2O => adrenic acid + CoA + H+  (cytosol)
   Genes: BD26_RS13235 or BD26_RS22540

20. Palmitoyl-CoA:retinol O-acyltransferase
   O2 + Palmitoyl-CoA (n-C16:0CoA) + All-trans-Retinol => Retinyl Palmitate + CoA + H2O  (cytosol)
   Genes: WP_000086722.1 or BD26_RS12420

21. (5-Glutamyl)-Peptide:Amino-Acid 5-Glutamyltransferase Arachidonic Acid Metabolism, EC 3.4.19.14
   H2O + leukotriene C4(2-) <=> L-glutamate + Leukotriene D4  (cytosol)
   Genes: WP_000513775.1